One subsystem of EMBL GEMs Brevibacterium casei S18, a genome-scale metabolic model of Brevibacterium casei S18: 5 reactions and 3 genes.
The model file names no subsystems; reactions are grouped by the subsystem or pathway that their identifiers have in BiGG, VMH, KEGG or MetaCyc, so a group may be only a fragment of its pathway.

1. Aldehyde dehydrogenase  propanal  NAD
   H2O + NAD+ + Propanal → 2 H+ + NADH + Propionate (n-C3:0)  (cytosol)
   Genes: WP_009380158.1

2. Arabinose reductase, EC 1.1.1.2, 1.1.1.21
   L-Arabinose + H+ + NADPH ⇌ NADP+ + L Arabinitol  (cytosol)
   Genes: WP_040342099.1

3. Gluconokinase, EC 2.7.1.12
   ATP + D Gluconate → 6-Phospho-D-gluconate + ADP + H+  (cytosol)

4. Inositol catabolic reactions  lumped
   ATP + 2-Inosose → ADP + Dihydroxyacetone phosphate + 2 H+ + Malonate semialdehyde  (cytosol)

5. Tartrate decarboxylase, EC 4.1.1.73
   H+ + L-tartrate → CO2 + (R)-Glycerate  (cytosol)
   Genes: WP_009378646.1

Genes: WP_009380158.1, WP_040342099.1, WP_009378646.1

Subsystem: Carbohydrates and related molecules